methylglyoxal degradation III in an organism or community that the file does not name
Subsystem of Coproplasma_stercorigallinarum_corn_gapFilled_adapted (ParkinsonLab/Chicken_microbiome), a genome-scale metabolic model of an organism or community that the file does not name. It holds 26 reactions and 3 genes.

- NAD + Glycerol <=> H+ + NADH + D-Glyceraldehyde in the cytosol. Glycerol:NAD+ oxidoreductase (EC 1.1.1.21, 1.1.1.139), encoded by k141_536_8611_9744 or k141_811_4488_5300.
- NADP + Glycerol <=> H+ + NADPH + D-Glyceraldehyde in the cytosol. Glycerol:NADP+ oxidoreductase (EC 1.1.1.2), encoded by k141_428_511_1602 or k141_811_4488_5300.
- NADP + Xylitol <=> H+ + NADPH + Xylose in the cytosol. Xylitol:NADP+ oxidoreductase (EC 1.1.1.21, 1.1.1.139), encoded by k141_811_4488_5300.
- NAD + L-Lyxitol <=> H+ + NADH + L-Arabinose in the cytosol. L-Arabitol:NAD+ 1-oxidoreductase (EC 1.1.1.21, 1.1.1.139), encoded by k141_811_4488_5300.
- NADP + L-Lyxitol <=> H+ + NADPH + L-Arabinose in the cytosol. L-Arabitol:NADP+ 1-oxidoreductase (EC 1.1.1.21, 1.1.1.139), encoded by k141_811_4488_5300.
- NADP + Sorbitol <=> H+ + D-Glucose + NADPH in the cytosol. D-Glucitol:NADP+ 1-oxidoreductase (EC 1.1.1.21, 1.1.1.139), encoded by k141_811_4488_5300.
- NADP + 1,2-Propanediol <=> H+ + NADPH + Lactaldehyde in the cytosol. Propane-1,2-diol:NAD+ 1-oxidoreductase (EC 1.1.1.21, 1.1.1.139), encoded by k141_811_4488_5300.
- NAD + Lactaldehyde <=> H+ + NADH + 2-Oxopropanal in the cytosol. Lactaldehyde:NAD+ 1-oxidoreductase (EC 1.1.1.21, 1.1.1.139), encoded by k141_811_4488_5300.
- NAD + D-Lactaldehyde <=> H+ + NADH + 2-Oxopropanal in the cytosol. (R)-Lactaldehyde:NAD+ oxidoreductase (EC 1.1.1.21, 1.1.1.139), encoded by k141_811_4488_5300.
- NAD + L-Lactaldehyde <=> H+ + NADH + 2-Oxopropanal in the cytosol. Lactaldehyde:NAD+ 1-oxidoreductase (EC 1.1.1.21, 1.1.1.139), encoded by k141_811_4488_5300.
- NAD + Alditol <=> H+ + NADH + Aldose in the cytosol. Alditol:NAD+ 1-oxidoreductase (EC 1.1.1.21, 1.1.1.139), encoded by k141_811_4488_5300.
- NADP + Alditol <=> H+ + NADPH + Aldose in the cytosol. Alditol:NADP+ 1-oxidoreductase (EC 1.1.1.21, 1.1.1.139), encoded by k141_811_4488_5300.
- H+ + NADH + Galactose <=> NAD + Dulcose in the cytosol. galactitol:NAD+ 1-oxidoreductase (EC 1.1.1.21, 1.1.1.139), encoded by k141_811_4488_5300.
- H+ + NADPH + Galactose <=> NADP + Dulcose in the cytosol. galactitol:NADP+ 1-oxidoreductase (EC 1.1.1.21, 1.1.1.139), encoded by k141_811_4488_5300.
- H+ + NADH + beta D-Galactose <=> NAD + Dulcose in the cytosol. galactitol:NAD+ 1-oxidoreductase (EC 1.1.1.21, 1.1.1.139), encoded by k141_811_4488_5300.
- H+ + NADH + alpha-D-Galactose <=> NAD + Dulcose in the cytosol. galactitol:NAD+ 1-oxidoreductase (EC 1.1.1.21, 1.1.1.139), encoded by k141_811_4488_5300.
- H+ + NADPH + beta D-Galactose <=> NADP + Dulcose in the cytosol. galactitol:NADP+ 1-oxidoreductase (EC 1.1.1.21, 1.1.1.139), encoded by k141_811_4488_5300.
- H+ + NADPH + alpha-D-Galactose <=> NADP + Dulcose in the cytosol. galactitol:NADP+ 1-oxidoreductase (EC 1.1.1.21, 1.1.1.139), encoded by k141_811_4488_5300.
- NADP + Xylitol <=> H+ + NADPH + alpha-D-Xylose in the cytosol. xylitol:NADP+ oxidoreductase (EC 1.1.1.21, 1.1.1.139), encoded by k141_811_4488_5300.
- NADP + Xylitol <=> H+ + NADPH + beta-D-Xylose in the cytosol. xylitol:NADP+ oxidoreductase (EC 1.1.1.21, 1.1.1.139), encoded by k141_811_4488_5300.
- NAD + L-Lyxitol <=> H+ + NADH + beta-L-Arabinose in the cytosol. L-Arabitol:NAD+ 1-oxidoreductase (EC 1.1.1.21, 1.1.1.139), encoded by k141_811_4488_5300.
- NADP + L-Lyxitol <=> H+ + NADPH + beta-L-Arabinose in the cytosol. L-Arabitol:NADP+ 1-oxidoreductase (EC 1.1.1.21, 1.1.1.139), encoded by k141_811_4488_5300.
- NAD + L-Lyxitol <=> H+ + NADH + alpha-L-Arabinose in the cytosol. L-Arabitol:NAD+ 1-oxidoreductase (EC 1.1.1.21, 1.1.1.139), encoded by k141_811_4488_5300.
- NADP + L-Lyxitol <=> H+ + NADPH + alpha-L-Arabinose in the cytosol. L-Arabitol:NADP+ 1-oxidoreductase (EC 1.1.1.21, 1.1.1.139), encoded by k141_811_4488_5300.
- NADP + (2S)-propane-1,2-diol <=> H+ + NADPH + L-Lactaldehyde in the cytosol. Propane-1,2-diol:NAD+ 1-oxidoreductase (EC 1.1.1.21, 1.1.1.139), encoded by k141_811_4488_5300.
- NADP + (R)-1,2-Propanediol <=> H+ + NADPH + D-Lactaldehyde in the cytosol. Propane-1,2-diol:NAD+ 1-oxidoreductase (EC 1.1.1.21, 1.1.1.139), encoded by k141_811_4488_5300.

Genes: k141_536_8611_9744, k141_811_4488_5300, k141_428_511_1602